AGORA2 Bifidobacterium sp MSTE12: genome-scale metabolic model of Bifidobacterium sp MSTE12 (version 2.01)
AGORA2 reconstructs the metabolism of human-associated microbes: drafts from KBase/ModelSEED refined with the DEMETER pipeline (Heinken et al. 2023, PMID 36658342).

The model has 899 reactions, 870 metabolites and 581 genes. Metabolites by compartment: cytosol 765, extracellular space 105.

Subsystems (reactions, genes):
- Exchange/demand reaction: 113, 109
- Glycerophospholipid metabolism: 112, 11
- Transport, extracellular: 112, 101
- Fatty acid synthesis: 82, 6
- Nucleotide interconversion: 37, 24
- Cell wall biosynthesis: 35, 17
- Folate metabolism: 21, 12
- Valine, leucine, and isoleucine metabolism: 20, 11
- Starch and sucrose metabolism: 19, 24
- Pentose phosphate pathway: 19, 18
- Peptide metabolism: 18, 2
- Glycolysis/gluconeogenesis: 16, 15
- Methionine and cysteine metabolism: 14, 12
- Citric acid cycle: 14, 7
- Ubiquinone and other terpenoid-quinone biosynthesis: 14, 1
- Glycine, serine, alanine, and threonine metabolism: 14, 16
- Terpenoid backbone biosynthesis: 13, 7
- Pyruvate metabolism: 12, 11
- Aminosugar metabolism: 12, 11
- Pyrimidine synthesis: 12, 19
- Arginine and proline metabolism: 11, 16
- Purine synthesis: 11, 10
- Phenylalanine metabolism: 10, 10
- NAD metabolism: 10, 8
- Histidine metabolism: 9, 9
- CoA synthesis: 8, 8
- Thiamine metabolism: 8, 8
- Fructose and mannose metabolism: 8, 13
- Vitamin B6 metabolism: 7, 6
- Glutamate metabolism: 7, 9
- Vitamin B12 metabolism: 6, 0
- Alanine and aspartate metabolism: 6, 11
- Tryptophan metabolism: 6, 5
- Plant polysaccharide degradation: 6, 10
- Lysine metabolism: 6, 5
- Urea cycle: 5, 3
- Galactose metabolism: 5, 13
- Purine catabolism: 4, 8
- Propanoate metabolism: 4, 7
- Nucleotide salvage pathway: 4, 3
- Pentose and glucuronate interconversions: 4, 4
- Reactions with no subsystem: 4, 8
- Vitamin B2 metabolism: 4, 4
- Inositol phosphate metabolism: 4, 2
- Cholesterol metabolism: 3, 1
- Tyrosine metabolism: 3, 9
- Unassigned: 3, 2
- Glutathione metabolism: 2, 2
- Pyrimidine catabolism: 2, 2
- Nucleotide sugar metabolism: 2, 2
- Lipopolysaccharide biosynthesis: 2, 3
- Glyoxylate and dicarboxylate metabolism: 2, 2
- Butanoate metabolism: 1, 1
- Aminobenzoate degradation: 1, 1
- Methane metabolism: 1, 2
- Biotin metabolism: 1, 2
- Benzoate degradation: 1, 2
- Heme synthesis: 1, 1
- tRNA Charging: 1, 1
- Tetrahydrobiopterin metabolism: 1, 1
- Miscellaneous: 1, 1
- Fatty acid oxidation: 1, 0
- Oxidative phosphorylation: 1, 1
- Lipoate metabolism: 1, 1
- ROS detoxification: 1, 1
- Sulfur metabolism: 1, 1